Path2Models BMID000000140917: Methane metabolism
Organism: Thermococcus onnurineus (strain NA1)
27 reactions and 56 genes.
The model assigns no subsystems; reactions are grouped by the KEGG pathway of their KEGG reaction, so a group may be only a fragment of its pathway. Arrows are two-way because the pipeline did not curate directions.

1. D-fructose-1,6-bisphosphate D-glyceraldehyde-3-phosphate-lyase (glycerone-phosphate-forming), EC 4.1.2.13
   D-fructofuranose 1,6-bisphosphate(4-) <-> D-glyceraldehyde 3-phosphate + glycerone phosphate  (intracellular)
   Genes: fba [TON_0903] or fbp [TON_1497] or MetaCyc_GC7X_931_MONOMER

2. D-Fructose-1,6-bisphosphate 1-phosphohydrolase, EC 3.1.3.11
   H2O + D-fructofuranose 1,6-bisphosphate(4-) <-> beta-D-fructofuranose 6-phosphate(2-) + phosphate  (intracellular)
   Genes: fbp [TON_1497] or TON_RS01305 [TON_0246] or pfkC [TON_1012] or MetaCyc_GC7X_1077_MONOMER

3. D-arabino-hex-3-ulose-6-phosphate isomerase, EC 5.3.1.27
   beta-D-fructofuranose 6-phosphate(2-) <-> D-arabino-hex-3-ulose 6-phosphate(2-)  (intracellular)
   Genes: hxlAB [TON_0336]

4. D-arabino-hex-3-ulose-6-phosphate formaldehyde-lyase (D-ribulose-5-phosphate-forming), EC 4.1.2.-, 4.1.2.43
   D-ribulose 5-phosphate(2-) + formaldehyde <-> D-arabino-hex-3-ulose 6-phosphate(2-)  (intracellular)
   Genes: hxlAB [TON_0336] or MetaCyc_GC7X_353_MONOMER

5. ATP:D-fructose-6-phosphate 1-phosphotransferase, EC 2.7.1.11
   H(+) + D-fructofuranose 1,6-bisphosphate(4-) + ADP <-> ATP + beta-D-fructofuranose 6-phosphate(2-)  (intracellular)
   Genes: TON_RS01305 [TON_0246] or pfkC [TON_1012] or fbp [TON_1497]

6. O-phospho-L-serine phosphohydrolase, EC 3.1.3.2, 3.1.3.26, 3.1.3.3, 3.1.3.8
   H2O + O-phospho-L-serine <-> L-serine + phosphate  (intracellular)
   Genes: TON_RS05890 [TON_1161] or TON_RS05950 [TON_1175] or MetaCyc_GC7X_1193_MONOMER or MetaCyc_GC7X_1207_MONOMER

7. 5,10-Methylenetetrahydrofolate:glycine hydroxymethyltransferase, EC 2.1.2.1
   (6R)-5,10-methylenetetrahydrofolate + H2O + glycine <-> L-serine + (6S)-5,6,7,8-tetrahydrofolate  (intracellular)
   Genes: glyA [TON_0821] or gcvT [TON_1494] or MetaCyc_GC7X_849_MONOMER

8. 5,10-methylenetetrahydromethanopterin:glycine hydroxymethyltransferase, EC 2.1.2.-, 2.1.2.1
   H2O + glycine + 5,10-methylenetetrahydromethanopterin(3-) <-> L-serine + 5,6,7,8-tetrahydromethanopterin(3-)  (intracellular)
   Genes: glyA [TON_0821]

9. carbon monoxide dehydrogenase/acetyl-CoA synthase (CODH/ACS), EC 1.2.7.4, 1.2.99.2, 2.1.1.245, 2.3.1.-, 2.3.1.169
   H(+) + acetyl-CoA(4-) + 5,6,7,8-tetrahydromethanopterin(3-) <-> CoA + 5-methyl-5,6,7,8-tetrahydromethanopterin + carbon monoxide(1+)  (intracellular)
   Genes: TON_RS05190 [TON_1017] or cooS [TON_1018]

10. carbon-monoxide,water:ferredoxin oxidoreductase, EC 1.2.7.4
   CO(2) + reduced ferredoxin <-> oxidized ferredoxin + H2O + carbon monoxide(1+)  (intracellular)
   Genes: TON_RS05190 [TON_1017] or cooS [TON_1018]

11. pyruvate:ferredoxin 2-oxidoreductase (CoA-acetylating), EC 1.2.7.-, 1.2.7.1
   H(+) + CO(2) + reduced ferredoxin + acetyl-CoA(4-) <-> CoA + oxidized ferredoxin + pyruvate  (intracellular)
   Genes: porD [TON_1480] or porA [TON_1481] or porB [TON_1482] or MetaCyc_GC7X_1521_MONOMER or MetaCyc_GC7X_1526_MONOMER or MetaCyc_GC7X_1527_MONOMER

12. ATP:pyruvate,water phosphotransferase, EC 2.7.9.2
   H2O + pyruvate + ATP <-> 2 H(+) + AMP + phosphoenolpyruvate + phosphate  (intracellular)
   Genes: ppsA [TON_0311] or pyk [TON_0785] or MetaCyc_GC7X_327_MONOMER

13. 2-phospho-D-glycerate hydro-lyase (phosphoenolpyruvate-forming), EC 4.2.1.11
   H2O + phosphoenolpyruvate <-> 2-phospho-D-glycerate  (intracellular)
   Genes: TON_RS00575 [TON_0111] or eno [TON_1613] or MetaCyc_GC7X_1662_MONOMER

14. 2-Phospho-D-glycerate 2,3-phosphomutase, EC 5.4.2.1, 5.4.2.4
   3-phospho-D-glycerate <-> 2-phospho-D-glycerate  (intracellular)
   Genes: TON_RS02300 [TON_0442] or MetaCyc_GC7X_462_MONOMER

15. ATP:(R)-glycerate 2-phosphotransferase, EC 2.7.1.165, 2.7.1.31
   H(+) + 2-phospho-D-glycerate + ADP <-> D-glycerate + ATP  (intracellular)
   Genes: TON_RS06220 [TON_1228] or MetaCyc_GC7X_769_MONOMER or MetaCyc_GC7X_1261_MONOMER

16. D-Glycerate:NAD+ 2-oxidoreductase, EC 1.1.1.26, 1.1.1.29, 1.1.1.79, 1.1.1.81
   H(+) + NADH(2-) + 3-hydroxypyruvate <-> D-glycerate + NAD(+)  (intracellular)
   Genes: gyaR [TON_0945]

17. 3-Phospho-D-glycerate:NAD+ 2-oxidoreductase, EC 1.1.1.95
   H(+) + NADH(2-) + 3-phospho-hydroxypyruvate <-> 3-phospho-D-glycerate + NAD(+)  (intracellular)
   Genes: TON_RS02945 [TON_0569] or TON_RS07460 [TON_1463] or MetaCyc_GC7X_1508_MONOMER

18. Formate:NAD+ oxidoreductase, EC 1.2.1.2
   formate + NAD(+) <-> NADH(2-) + CO(2)  (intracellular)
   Genes: fdhF [TON_0281] or fdhF [TON_0539] or fdhF [TON_1563] or MetaCyc_GC7X_292_MONOMER or MetaCyc_GC7X_562_MONOMER or MetaCyc_GC7X_1612_MONOMER

19. Formylmethanofuran:(acceptor) oxidoreductase, EC 1.2.99.5
   4 H(+) + methanofuranate(4-) + CO(2) + AH2 <-> N-formylmethanofuran(5-) + H2O + an oxidized electron acceptor  (intracellular)
   Genes: TON_RS01355 [TON_0257]

20. R08060, EC 1.2.99.5
   N-formylmethanofuran(5-) + H2O <-> methanofuranate(4-) + formate  (intracellular)
   Genes: TON_RS01355 [TON_0257]

21. formate:NADP+ oxidoreductase, EC 1.2.1.2, 1.2.1.43
   formate + NADP(+) <-> CO(2) + NADPH  (intracellular)
   Genes: fdhF [TON_0281] or fdhF [TON_0539] or fdhF [TON_1563] or MetaCyc_GC7X_562_MONOMER or MetaCyc_GC7X_1612_MONOMER

22. phosphate:oxaloacetate carboxy-lyase (adding phosphate;phosphoenolpyruvate-forming), EC 4.1.1.31
   H(+) + oxaloacetate + phosphate <-> CO(2) + H2O + phosphoenolpyruvate  (intracellular)
   Genes: TON_RS01010 [TON_0192]

23. (S)-malate:NAD+ oxidoreductase, EC 1.1.1.299, 1.1.1.37, 1.1.1.38
   H(+) + NADH(2-) + oxaloacetate <-> NAD(+) + (S)-malate  (intracellular)

24. L-Serine:glyoxylate aminotransferase, EC 2.6.1.45
   L-serine + glyoxylate <-> glycine + 3-hydroxypyruvate  (intracellular)
   Genes: glyA [TON_0821] or MetaCyc_GC7X_62_MONOMER or MetaCyc_GC7X_974_MONOMER

25. Hydrogen:Coenzyme F420 oxidoreductase, EC 1.12.98.1
   H(+) + reduced coenzyme F420 <-> H(+) + coenzyme gamma-F420-2(4-) + H2  (intracellular)
   Genes: TON_RS07965 [TON_1559] or TON_RS07970 [TON_1560] or TON_RS07975 [TON_1561] or MetaCyc_GC7X_1608_MONOMER or MetaCyc_GC7X_1609_MONOMER or MetaCyc_GC7X_1610_MONOMER

26. Acetate:CoA ligase (AMP-forming), EC 6.2.1.1
   diphosphate(3-) + AMP + acetyl-CoA(4-) <-> CoA + acetate + ATP  (intracellular)
   Genes: TON_RS01705 [TON_0327] or acs [TON_1097] or MetaCyc_GC7X_1031_MONOMER or MetaCyc_GC7X_1351_MONOMER

27. 3-Phosphoserine:2-oxoglutarate aminotransferase, EC 2.6.1.52
   2-oxoglutarate + O-phospho-L-serine <-> 3-phospho-hydroxypyruvate + L-glutamate  (intracellular)
   Genes: MetaCyc_GC7X_62_MONOMER